Terpenoid backbone biosynthesis in Thermobacillus composti (strain DSM 18247 / JCM 13945 / KWC4)
Subsystem of Path2Models BMID000000142404, a genome-scale metabolic model of Thermobacillus composti (strain DSM 18247 / JCM 13945 / KWC4). It holds 16 reactions and 11 genes.
The model assigns no subsystems; reactions are grouped by the KEGG pathway of their KEGG reaction, so a group may be only a fragment of its pathway. Arrows are two-way because the pipeline did not curate directions.

1. Acetyl-CoA:acetyl-CoA C-acetyltransferase (MNXR341_i), EC 2.3.1.16, 2.3.1.9
   CoA + acetoacetyl-CoA(4-) ⇌ 2 acetyl-CoA(4-)  (intracellular)
   Genes: Theco_0414

2. 1-Deoxy-D-xylulose-5-phosphate pyruvate-lyase (carboxylating) (MNXR1819_i), EC 2.2.1.7
   H(+) + pyruvate + D-glyceraldehyde 3-phosphate ⇌ CO(2) + 1-deoxy-D-xylulose 5-phosphate(2-)  (intracellular)
   Genes: Theco_1968

3. 1-Deoxy-D-xylulose-5-phosphate isomeroreductase (MNXR1818_i), EC 1.1.1.267
   H(+) + NADPH + 1-deoxy-D-xylulose 5-phosphate(2-) ⇌ 2-C-methyl-D-erythritol 4-phosphate(2-) + NADP(+)  (intracellular)
   Genes: Theco_2065

4. CTP: 2-C-Methyl-D-erythritol 4-phosphate cytidylyltransferase (MNXR3483_i), EC 2.7.7.60
   H(+) + diphosphate(3-) + 4-CDP-2-C-methyl-D-erythritol(2-) ⇌ H(+) + 2-C-methyl-D-erythritol 4-phosphate(2-) + CTP(3-)  (intracellular)
   Genes: Theco_0247

5. dimethyallyl diphosphate:NADP+ oxidoreductase (MNXR57608_i), EC 1.17.1.2
   Dimethylallyl diphosphate + H2O + NADP(+) ⇌ H(+) + NADPH + 1-hydroxy-2-methyl-2-(E)-butenyl 4-diphosphate  (intracellular)
   Genes: Theco_2697

6. (E)-4-hydroxy-3-methylbut-2-en-1-yl-diphosphate:oxidized ferredoxin oxidoreductase (hydrating) (MNXR57061_i), EC 1.17.7.1
   H(+) + 2-C-methyl-D-erythritol 2,4-cyclic diphosphate(2-) + 2 reduced ferredoxin ⇌ 2 oxidized ferredoxin + H2O + 1-hydroxy-2-methyl-2-(E)-butenyl 4-diphosphate  (intracellular)
   Genes: Theco_2581

7. R08210 (MNXR55241_i), EC 1.17.1.2
   Dimethylallyl diphosphate + H2O + NAD(+) ⇌ H(+) + NADH(2-) + 1-hydroxy-2-methyl-2-(E)-butenyl 4-diphosphate  (intracellular)
   Genes: Theco_2697

8. isopentenyl-diphosphate:NAD(P)+ oxidoreductase (MNXR57060_i), EC 1.17.1.2
   H2O + NADP(+) + Isopentenyl diphosphate ⇌ H(+) + NADPH + 1-hydroxy-2-methyl-2-(E)-butenyl 4-diphosphate  (intracellular)
   Genes: Theco_2697

9. isopentenyl-diphosphate:NAD+ oxidoreductase (MNXR55660_i), EC 1.17.1.2
   H2O + NAD(+) + Isopentenyl diphosphate ⇌ H(+) + NADH(2-) + 1-hydroxy-2-methyl-2-(E)-butenyl 4-diphosphate  (intracellular)
   Genes: Theco_2697

10. ATP:4-(Cytidine 5'-diphospho)-2-C-methyl-D-erythritol 2-phosphotransferase (MNXR1102_i), EC 2.7.1.148
   H(+) + 4-CDP-2-C-methyl-D-erythritol 2-phosphate + ADP ⇌ 4-CDP-2-C-methyl-D-erythritol(2-) + ATP  (intracellular)
   Genes: Theco_3725

11. 2-Phospho-4-(cytidine 5'-diphospho)-2-C-methyl-D-erythritol CMP-lyase (cyclizing) (MNXR3474_i), EC 4.6.1.12
   4-CDP-2-C-methyl-D-erythritol 2-phosphate ⇌ 2-C-methyl-D-erythritol 2,4-cyclic diphosphate(2-) + CMP  (intracellular)
   Genes: Theco_0247

12. GPPSYN-RXN (MNXR55238_i), EC 2.5.1.1, 2.5.1.10, 2.5.1.29
   Dimethylallyl diphosphate + Isopentenyl diphosphate ⇌ Geranyl diphosphate + diphosphate(3-)  (intracellular)
   Genes: Theco_1969

13. Geranyl-diphosphate:isopentenyl-diphosphate geranyltrans-transferase (MNXR55607_i), EC 2.5.1.1, 2.5.1.10, 2.5.1.29
   Geranyl diphosphate + Isopentenyl diphosphate ⇌ diphosphate(3-) + Farnesyl diphosphate  (intracellular)
   Genes: Theco_1969

14. (2E,6E)-farnesyl-diphosphate:isopentenyl-diphosphate cistransferase (adding 8 isopentenyl units) (MNXR55990_i), EC 2.5.1.31
   Farnesyl diphosphate + 8 Isopentenyl diphosphate ⇌ 8 diphosphate(3-) + Undecaprenyl diphosphate  (intracellular)
   Genes: Theco_2067

15. trans,trans-Farnesyl-diphosphate:isopentenyl-diphosphate farnesyltranstransferase (MNXR55435_i), EC 2.5.1.29
   Farnesyl diphosphate + Isopentenyl diphosphate ⇌ diphosphate(3-) + Geranylgeranyl diphosphate  (intracellular)
   Genes: Theco_1969

16. (2E,6E)-farnesyl-diphosphate:isopentenyl-diphosphate farnesyltranstransferase (adding 4 isopentenyl units) (MNXR57009_i), EC 2.5.1.30
   Farnesyl diphosphate + 4 Isopentenyl diphosphate ⇌ 4 diphosphate(3-) + all-trans-Heptaprenyl diphosphate  (intracellular)
   Genes: Theco_1852 or Theco_1857